One subsystem of Path2Models BMID000000142382, a genome-scale metabolic model of Chlamydia trachomatis K/SotonK1: 1 reaction and 1 gene.
The model assigns no subsystems; reactions are grouped by the KEGG pathway of their KEGG reaction, so a group may be only a fragment of its pathway. Arrows are two-way because the pipeline did not curate directions.

reaction | equation | compartment | EC | gene rule | PMID
L-Phenylalanine:2-oxoglutarate aminotransferase | 2-oxoglutarate + L-phenylalanine <=> keto-phenylpyruvate + L-glutamate | intracellular | 2.6.1.1, 2.6.1.24, 2.6.1.42, 2.6.1.5, 2.6.1.57, 2.6.1.58, 2.6.1.60, 2.6.1.7, 2.6.1.9 | MetaCyc_GJU4_672_MONOMER | -

Subsystem: Tropane, piperidine and pyridine alkaloid biosynthesis